SRR9220106.asm1 (Gibbons-Lab/2021_microbiome_course_data): Pyrimidine catabolism
Organism: an organism or community that the file does not name
4 reactions and 3 genes.
The model file names no subsystems; reactions are grouped by the subsystem or pathway that their identifiers have in BiGG, VMH, KEGG or MetaCyc, so a group may be only a fragment of its pathway.

reaction | equation | compartment | EC | gene rule | PMID
DHPM1: Dihydropyrimidinase (5,6-dihydrouracil) | 5,6-dihydrouracil + H2O → N-Carbamoyl-beta-alanine + H+ | cytosol | 3.5.2.2 | k141_234_409 | -
DHPM2: Dihydropyrimidinase (dihydrothymine) | 5,6-Dihydrothymine + H2O → 3-Ureidoisobutyrate + H+ | cytosol | 3.5.2.2 | k141_234_409 | -
DURAD: Dihydrouracil dehydrogenase (NADP) | 5,6-dihydrouracil + NADP+ ⇌ H+ + NADPH + Uracil | cytosol | 1.3.1.2 | k141_590_464 or (k141_234_61 and k141_590_464) | -
DURAD2: Dihydrothymin dehydrogenase (NADP) | 5,6-Dihydrothymine + NADP+ ⇌ H+ + NADPH + Thymine | cytosol | 1.3.1.2 | k141_590_464 or (k141_234_61 and k141_590_464) | -

Genes: k141_234_409, k141_590_464, k141_234_61